Pathway: Histidine metabolism - Elizabethkingia sp. M8
KEGG pathway eliz00340
Organism: Elizabethkingia sp. M8 (Prokaryotes > Bacteria > Bacteroidota > Elizabethkingia)
Genes are placed on KEGG's reference pathway by orthology. The organism may not use every step.
Class: Metabolism > Amino acid metabolism

Histidine biosynthesis, PRPP => histidine (module M00026, complete in this genome)
Step 1: 5-Phospho-alpha-D-ribose 1-diphosphate <=> 1-(5-Phospho-D-ribosyl)-ATP. 1-(5-Phospho-D-ribosyl)-ATP + Diphosphate <=> ATP + 5-Phospho-alpha-D-ribose 1-diphosphate (R01071, EC 2.4.2.17). Catalysed by ATP phosphoribosyltransferase: JCR23_02830.
Step 2: 1-(5-Phospho-D-ribosyl)-ATP => Phosphoribosyl-AMP. 1-(5-Phospho-D-ribosyl)-ATP + H2O <=> Phosphoribosyl-AMP + Diphosphate (R04035, EC 3.6.1.31). Catalysed by phosphoribosyl-AMP cyclohydrolase / phosphoribosyl-ATP pyrophosphohydrolase: JCR23_02880.
Step 3: Phosphoribosyl-AMP => 5-(5-Phospho-D-ribosylaminoformimino)-1-(5-phosphoribosyl)-imidazole-4-carboxamide. Phosphoribosyl-AMP + H2O <=> 5-(5-Phospho-D-ribosylaminoformimino)-1-(5-phosphoribosyl)-imidazole-4-carboxamide (R04037, EC 3.5.4.19). Catalysed by phosphoribosyl-AMP cyclohydrolase / phosphoribosyl-ATP pyrophosphohydrolase: JCR23_02880.
Step 4: 5-(5-Phospho-D-ribosylaminoformimino)-1-(5-phosphoribosyl)-imidazole-4-carboxamide <=> N-(5'-Phospho-D-1'-ribulosylformimino)-5-amino-1-(5''-phospho-D-ribosyl)-4-imidazolecarboxamide (R04640, EC 5.3.1.16). Catalysed by phosphoribosylformimino-5-aminoimidazole carboxamide ribotide isomerase: hisA (JCR23_02865).
Step 5: N-(5'-Phospho-D-1'-ribulosylformimino)-5-amino-1-(5''-phospho-D-ribosyl)-4-imidazolecarboxamide => D-erythro-1-(Imidazol-4-yl)glycerol 3-phosphate. N-(5'-Phospho-D-1'-ribulosylformimino)-5-amino-1-(5''-phospho-D-ribosyl)-4-imidazolecarboxamide + L-Glutamine <=> D-erythro-1-(Imidazol-4-yl)glycerol 3-phosphate + 1-(5'-Phosphoribosyl)-5-amino-4-imidazolecarboxamide + L-Glutamate (R04558, EC 4.3.2.10). Catalysed by imidazole glycerol-phosphate synthase subunit HisF: hisF (JCR23_02875); imidazole glycerol-phosphate synthase subunit HisH: hisH (JCR23_02855).
Step 6: D-erythro-1-(Imidazol-4-yl)glycerol 3-phosphate => 3-(Imidazol-4-yl)-2-oxopropyl phosphate. D-erythro-1-(Imidazol-4-yl)glycerol 3-phosphate <=> 3-(Imidazol-4-yl)-2-oxopropyl phosphate + H2O (R03457, EC 4.2.1.19). Catalysed by imidazoleglycerol-phosphate dehydratase / histidinol-phosphatase: hisB (JCR23_02850).
Step 7: 3-(Imidazol-4-yl)-2-oxopropyl phosphate <=> L-Histidinol phosphate. L-Histidinol phosphate + 2-Oxoglutarate <=> 3-(Imidazol-4-yl)-2-oxopropyl phosphate + L-Glutamate (R03243, EC 2.6.1.9). Catalysed by histidinol-phosphate aminotransferase: hisC (JCR23_02840).
Step 8: L-Histidinol phosphate => L-Histidinol. L-Histidinol phosphate + H2O <=> L-Histidinol + Orthophosphate (R03013, EC 3.1.3.15). Catalysed by imidazoleglycerol-phosphate dehydratase / histidinol-phosphatase: hisB.
Step 9: L-Histidinol => L-Histidinal. L-Histidinol + NAD+ <=> L-Histidinal + NADH + H+ (R03012, EC 1.1.1.23). Catalysed by histidinol dehydrogenase: hisD (JCR23_02835).
Step 10: L-Histidinal => L-Histidine. L-Histidinal + H2O + NAD+ <=> L-Histidine + NADH + H+ (R01163, EC 1.1.1.23). Catalysed by histidinol dehydrogenase: hisD.

Histidine degradation, histidine => N-formiminoglutamate => glutamate (module M00045, complete in this genome)
Step 1: L-Histidine => Urocanate. L-Histidine <=> Urocanate + Ammonia (R01168, EC 4.3.1.3). Catalysed by histidine ammonia-lyase: hutH (JCR23_08360).
Step 2: Urocanate => 4-Imidazolone-5-propanoate. 4-Imidazolone-5-propanoate <=> Urocanate + H2O (R02914, EC 4.2.1.49). Catalysed by urocanate hydratase: JCR23_02670.
Step 3: 4-Imidazolone-5-propanoate => N-Formimino-L-glutamate. 4-Imidazolone-5-propanoate + H2O <=> N-Formimino-L-glutamate (R02288, EC 3.5.2.7). Catalysed by imidazolonepropionase: JCR23_08440.
Step 4: N-Formimino-L-glutamate => N-Formyl-L-glutamate. Reaction R02286. No gene is listed for this step.
Step 5: N-Formyl-L-glutamate => L-Glutamate. Reaction R00525. No gene is listed for this step.
- Alternative to steps 4-5: N-Formimino-L-glutamate => L-Glutamate. N-Formimino-L-glutamate + H2O <=> L-Glutamate + Formamide (R02285, EC 3.5.3.8). Catalysed by formiminoglutamase: hutG (JCR23_08435).

Modules complete in this genome
- Histidine biosynthesis, PRPP => histidine (M00026)
- Histidine degradation, histidine => N-formiminoglutamate => glutamate (M00045)
